iJDZ836 (ModelSEED/ModelSEEDDatabase): L-leucine degradation I
Organism: Neurospora crassa OR74A
5 reactions and 7 genes.

1. 2KETO-4METHYL-PENTANOATE-DEHYDROG-RXN
   4-methyl-2-oxopentanoate + NAD+ + coenzyme A -> isovaleryl-CoA + CO2 + NADH  (cytosol)
   Genes: NCU03913 and NCU09864

2. ISOVALERYL-COA-FAD-RXN, EC 1.3.99.10
   isovaleryl-CoA + FAD + H+ -> 3-methylcrotonyl-CoA + FADH2  (cytosol)
   Genes: NCU02126

3. METHYLCROTONYL-COA-CARBOXYLASE-RXN, EC 6.4.1.4
   ATP + 3-methylcrotonyl-CoA + bicarbonate -> ADP + phosphate + 3-methylglutaconyl-CoA + H+  (cytosol)
   Genes: NCU00591 and NCU02127

4. METHYLGLUTACONYL-COA-HYDRATASE-RXN, EC 4.2.1.18
   3-methylglutaconyl-CoA + H2O -> (S)-3-hydroxy-3-methylglutaryl-CoA  (cytosol)
   Genes: NCU09058

5. HYDROXYMETHYLGLUTARYL-COA-LYASE-RXN, EC 4.1.3.4
   (S)-3-hydroxy-3-methylglutaryl-CoA -> acetoacetate + acetyl-CoA  (cytosol)
   Genes: NCU05419

Genes: NCU02126, NCU00591, NCU02127, NCU05419, NCU09058, NCU03913, NCU09864